SRR9205974.asm1 (Gibbons-Lab/2021_microbiome_course_data): Cysteine Metabolism
Organism: an organism or community that the file does not name
17 reactions and 30 genes.
The model file names no subsystems; reactions are grouped by the subsystem or pathway that their identifiers have in BiGG, VMH, KEGG or MetaCyc, so a group may be only a fragment of its pathway.

reaction | equation | compartment | EC | gene rule | PMID
3SALATAi: 3-sulfino-alanine transaminase (irreversible) | 3-Sulfino-L-alanine + 2-Oxoglutarate + H+ <=> 3-Sulfinopyruvate + L-Glutamate | cytosol | 2.6.1.1 | k141_1330_157 or k141_1495_6 | -
AMPTASECG: Alanyl aminopeptidase (cys-gly) | Cys Gly + H2O => L-Cysteine + Glycine | cytosol | 3.4.11.1, 3.4.11.2, 3.4.11.23, 3.4.13.-, 3.4.13.18 | k141_116_1 or k141_1250_133 or k141_1943_119 or k141_741_74 or (k141_575_29 and k141_579_247) | -
CYSDS: Cysteine Desulfhydrase | L-Cysteine + H2O => Hydrogen sulfide + Ammonium + Pyruvate | cytosol | 4.4.1.1, 4.4.1.28, 4.4.1.8 | k141_1250_16 or k141_1330_46 or k141_1478_29 or k141_1555_15 or k141_1746_56 | -
CYSS: Cysteine synthase | O-Acetyl-L-serine + Hydrogen sulfide => Acetate + L-Cysteine + H+ | cytosol | 2.5.1.47, 2.5.1.65 | k141_116_3 or k141_1385_9 or k141_1555_15 or k141_83_32 | -
CYSDSF: Cysteine desulfurase | L-Cysteine <=> L-Alanine + Sulfur | cytosol | - | k141_116_1 | -
CYSTA: Cysteine transaminase | 2-Oxoglutarate + L-Cysteine => L-Glutamate + Mercaptopyruvate | cytosol | 2.6.1.1, 2.6.1.3 | k141_1330_157 or k141_1495_6 or k141_1982_365 | -
CYSS_2: Cysteine synthase | O-Acetyl-L-serine + Hydrogen sulfide => Acetate + L-Cysteine + H+ | cytosol | 2.5.1.47, 2.5.1.65 | k141_83_32 | -
ASPA2 | 3-Sulfino-L-alanine + 2-Oxoglutarate + H+ => 3-Sulfinopyruvate + L-Glutamate | cytosol | - | k141_1495_6 | -
SADT2: Sulfate adenyltransferase | ATP + GTP + H2O + Sulfate => Adenosine 5'-phosphosulfate + GDP + Phosphate + Diphosphate | cytosol | 2.7.7.4 | k141_538_75 and k141_538_76 | -
ADSK: Adenylyl-sulfate kinase | Adenosine 5'-phosphosulfate + ATP => ADP + H+ + 3'-Phosphoadenylyl sulfate | cytosol | 2.7.1.25 | k141_538_74 or k141_538_76 or (k141_538_75 and k141_538_76) | -
PAPSR: Phosphoadenylyl-sulfate reductase (thioredoxin) | 3'-Phosphoadenylyl sulfate + Reduced thioredoxin => 2 H+ + Adenosine 3',5'-bisphosphate + Sulfite + Oxidized thioredoxin | cytosol | 1.8.4.8 | k141_1555_120 or k141_1555_218 or k141_1685_19 | -
BPNT: 3',5'-bisphosphate nucleotidase | H2O + Adenosine 3',5'-bisphosphate => AMP + Phosphate | cytosol | 3.1.3.7, 3.1.3.97 | k141_538_72 | -
SULR: Sulfite reductase (NADPH2) | 5 H+ + 3 Nicotinamide adenine dinucleotide phosphate - reduced + Sulfite => 3 H2O + Hydrogen sulfide + 3 Nicotinamide adenine dinucleotide phosphate | cytosol | 1.8.1.2 | k141_1519_17 or k141_741_129 | -
SERAT: Serine O-acetyltransferase | Acetyl-CoA + L-Serine <=> O-Acetyl-L-serine + Coenzyme A | cytosol | 2.3.1.30 | k141_1241_15 or k141_538_52 or k141_579_129 | -
AHSERL4: Cysteine synthase  Thiosulfate | O-Acetyl-L-serine + Reduced thioredoxin + Thiosulfate => Acetate + L-Cysteine + H+ + Sulfite + Oxidized thioredoxin | cytosol | 2.5.1.47, 2.5.1.49, 4.2.99.8 | k141_1555_15 or k141_83_32 | -
SLCYSS: O-acetyl-L-serine sulfhydrylase | O-Acetyl-L-serine + Thiosulfate => Acetate + S-Sulfo-L-cysteine | cytosol | 2.5.1.47 | k141_116_3 or k141_2026_4 or k141_83_32 | -
SCYSSL: S-sulfo-L-cysteine sulfite lyase | 2 Reduced glutathione + S-Sulfo-L-cysteine => L-Cysteine + Oxidized glutathione + H+ + Sulfite | cytosol | - | - | -